Oxidative Phosphorylation in an organism or community that the file does not name
Subsystem of SRR9205876.asm1 (Gibbons-Lab/2021_microbiome_course_data), a genome-scale metabolic model of an organism or community that the file does not name. It holds 23 reactions and 26 genes.
The model file names no subsystems; reactions are grouped by the subsystem or pathway that their identifiers have in BiGG, VMH, KEGG or MetaCyc, so a group may be only a fragment of its pathway.

reaction | equation | compartment | EC | gene rule | PMID
CA2abc: Calcium transport via ABC system | ATP [cytosol] + Calcium [extracellular space] + H2O [cytosol] → ADP [cytosol] + Calcium [cytosol] + H+ [cytosol] + Phosphate [cytosol] | several | 3.6.3.8 | k141_27_214 | -
CYTBD: Cytochrome oxidase bd (ubiquinol-8: 2 protons) | 2 H+ [cytosol] + 0.5 O2 [cytosol] + Ubiquinol-8 [cytosol] → H2O [cytosol] + 2 H+ [extracellular space] + Ubiquinone-8 [cytosol] | several | - | k141_27_145 or k141_40_70 | -
CYTBDpp: Cytochrome oxidase bd (ubiquinol-8: 2 protons) (periplasm) | 2 H+ [cytosol] + 0.5 O2 [cytosol] + Ubiquinol-8 [cytosol] → H2O [cytosol] + 2 H+ [periplasm] + Ubiquinone-8 [cytosol] | several | - | k141_27_145 or (k141_27_145 and k141_27_146) | -
G3PD5: Glycerol-3-phosphate dehydrogenase (ubiquinone-8) | Glycerol 3-phosphate + Ubiquinone-8 → Dihydroxyacetone phosphate + Ubiquinol-8 | cytosol | - | k141_23_156 | -
HYD1pp: Hydrogenase (ubiquinone-8: 2 protons) (periplasm) | Hydrogen [cytosol] + 2 H+ [cytosol] + Ubiquinone-8 [cytosol] → 2 H+ [periplasm] + Ubiquinol-8 [cytosol] | several | - | k141_47_457 | -
L_LACD2: L-Lactate dehydrogenase (ubiquinone) | L-Lactate + Ubiquinone-8 → Pyruvate + Ubiquinol-8 | cytosol | 1.1.2.3 | k141_11_37 and k141_11_38 | -
NADH16pp: NADH dehydrogenase (ubiquinone-8 & 3 protons) (periplasm) | 4 H+ [cytosol] + NADH [cytosol] + Ubiquinone-8 [cytosol] → 3 H+ [periplasm] + NAD+ [cytosol] + Ubiquinol-8 [cytosol] | several | 1.6.5.3 | (k141_47_456 and k141_47_457 and k141_47_459 and k141_47_462 and k141_47_463 and k141_47_465) or (k141_47_456 and k141_47_457 and k141_47_458 and k141_47_459 and k141_47_461 and k141_47_462 and k141_47_463) or (k141_47_456 and k141_47_457 and k141_47_458 and k141_47_459 and k141_47_461 and k141_47_462 and k141_47_463 and k141_47_465) | -
NADH5: NADH dehydrogenase (ubiquinone-8 ) | H+ + NADH + Ubiquinone-8 → NAD+ + Ubiquinol-8 | cytosol | - | k141_47_465 or (k141_47_457 and k141_47_458 and k141_47_459 and k141_47_461 and k141_47_462 and k141_47_463 and k141_47_464) | -
NADTRHD: NAD transhydrogenase | NAD+ + NADPH → NADH + NADP+ | cytosol | 1.6.1.1, 1.6.1.2, 1.6.1.3 | k141_53_228 | -
QMO2: Quinol monooxygenase (Ubiquinol-8) | 2 O2 + Ubiquinol-8 → 2 H+ + 2 Superoxide anion + Ubiquinone-8 | cytosol | - | - | -
SUCD4: Succinate dehyrdogenase | FADH2 + Ubiquinone-8 → FAD + Ubiquinol-8 | cytosol | - | k141_40_155 | -
SUCDi: Succinate dehydrogenase (irreversible) | Ubiquinone-8 + Succinate → Fumarate + Ubiquinol-8 | cytosol | - | k141_47_375 or (k141_27_106 and k141_47_375) | -
THD2pp: NAD(P) transhydrogenase (periplasm) | 2 H+ [periplasm] + NADH [cytosol] + NADP+ [cytosol] → 2 H+ [cytosol] + NAD+ [cytosol] + NADPH [cytosol] | several | 1.6.1.1 | k141_53_228 | -
TRDR: Thioredoxin reductase (NADPH) | H+ + NADPH + Oxidized thioredoxin → NADP+ + Reduced thioredoxin | cytosol | 1.6.4.5, 1.8.1.9 | k141_40_197 or k141_47_120 or k141_47_336 or k141_53_36 or (k141_47_336 and k141_53_36) | -
CYTBD2pp: Cytochrome oxidase bd (menaquinol-8: 2 protons) (periplasm) | 2 H+ [cytosol] + Menaquinol 8 [cytosol] + 0.5 O2 [cytosol] → H2O [cytosol] + 2 H+ [periplasm] + Menaquinone 8 [cytosol] | several | - | (k141_27_145 and k141_27_146) or (k141_23_72 and k141_27_145 and k141_27_146) | -
G3PD6: Glycerol-3-phosphate dehydrogenase (menaquinone-8) | Glycerol 3-phosphate + Menaquinone 8 → Dihydroxyacetone phosphate + Menaquinol 8 | cytosol | - | k141_23_156 | -
L_LACD3: L-Lactate dehydrogenase (menaquinone) | L-Lactate + Menaquinone 8 → Menaquinol 8 + Pyruvate | cytosol | 1.1.2.3 | k141_11_37 and k141_11_38 | -
NADH10: NADH dehydrogenase (menaquinone-8 & 0 protons) | H+ + Menaquinone 8 + NADH → Menaquinol 8 + NAD+ | cytosol | - | (k141_47_456 and k141_47_457 and k141_47_458 and k141_47_459 and k141_47_463) or (k141_47_457 and k141_47_458 and k141_47_459 and k141_47_461 and k141_47_462 and k141_47_463 and k141_47_464) | -
NADH17pp: NADH dehydrogenase (menaquinone-8 & 3 protons) (periplasm) | 4 H+ [cytosol] + Menaquinone 8 [cytosol] + NADH [cytosol] → 3 H+ [periplasm] + Menaquinol 8 [cytosol] + NAD+ [cytosol] | several | 1.6.5.3 | (k141_47_456 and k141_47_457 and k141_47_458 and k141_47_459 and k141_47_461 and k141_47_462 and k141_47_463) or (k141_47_456 and k141_47_457 and k141_47_458 and k141_47_459 and k141_47_461 and k141_47_462 and k141_47_463 and k141_47_465) | -
NADPHQR3: NADPH Quinone Reductase (Menaquinone-8) | H+ + Menaquinone 8 + NADPH → Menaquinol 8 + NADP+ | cytosol | - | k141_47_473 | -
NADH18pp: NADH dehydrogenase (demethylmenaquinone-8 & 3 protons) (periplasm) | 2-Demethylmenaquinone 8 [cytosol] + 4 H+ [cytosol] + NADH [cytosol] → 2-Demethylmenaquinol 8 [cytosol] + 3 H+ [periplasm] + NAD+ [cytosol] | several | 1.6.5.3 | (k141_47_456 and k141_47_457 and k141_47_458 and k141_47_459 and k141_47_461 and k141_47_462 and k141_47_463) or (k141_47_456 and k141_47_457 and k141_47_458 and k141_47_459 and k141_47_461 and k141_47_462 and k141_47_463 and k141_47_465) | -
TETDHpp2: Tetrathionate Dehydrogenase Demethylmenaquinol 8 periplasm | 2-Demethylmenaquinol 8 [cytosol] + Tetrathionate [periplasm] → 2-Demethylmenaquinone 8 [cytosol] + 2 H+ [periplasm] + 2 Thiosulfate [periplasm] | several | - | - | -
NADH9: NADH dehydrogenase (demethylmenaquinone-8 & 0 protons) | 2-Demethylmenaquinone 8 + H+ + NADH → 2-Demethylmenaquinol 8 + NAD+ | cytosol | - | (k141_47_456 and k141_47_457 and k141_47_458 and k141_47_459 and k141_47_463) or (k141_47_457 and k141_47_458 and k141_47_459 and k141_47_461 and k141_47_462 and k141_47_463 and k141_47_464) | -

Genes: k141_27_214, k141_27_145, k141_40_70, k141_27_146, k141_23_72, k141_23_156, k141_47_457, k141_11_37, k141_11_38, k141_47_456, k141_47_458, k141_47_459, k141_47_463, k141_47_461, k141_47_462, k141_47_464, k141_47_465, k141_47_473, k141_53_228, k141_40_155, k141_47_375, k141_27_106, k141_40_197, k141_47_120, k141_47_336, k141_53_36